Citric Acid Cycle in an organism or community that the file does not name
Subsystem of R. opacus model B (LBLQMM/RhodococcusGSM), a genome-scale metabolic model of an organism or community that the file does not name. It holds 18 reactions and 34 genes.
The model file names no subsystems; reactions are grouped by the subsystem or pathway that their identifiers have in BiGG, VMH, KEGG or MetaCyc, so a group may be only a fragment of its pathway.

- CoA + S Succinyldihydrolipoamide => Succinyl-CoA + Dihydrolipoamide in the cytosol. Oxoglutarate dehydrogenase (dihydrolipoamide S-succinyltransferase) (EC 2.3.1.61), encoded by WP_037181377.1.
- ATP + CoA + Succinate <=> ADP + Phosphate + Succinyl-CoA in the cytosol. Succinyl-CoA synthetase (ADP-forming) (EC 6.2.1.5), encoded by WP_005238793.1 or WP_005240808.1 or (WP_005238541.1 and WP_005238543.1).
- FADH2 + Fumarate => FAD + Succinate in the cytosol. FRD (EC 1.3.5.1), encoded by WP_005240907.1.
- 2-Demethylmenaquinol 8 + Fumarate => 2-Demethylmenaquinone 8 + Succinate in the cytosol. Fumarate reductase (EC 1.3.99.1), encoded by (WP_005239878.1 and WP_005239887.1 and WP_005239889.1 and WP_005247561.1) or (WP_005239878.1 and WP_005239887.1 and WP_005239889.1 and WP_005247564.1) or (WP_005239878.1 and WP_005239887.1 and WP_005239889.1 and WP_005256985.1).
- Fumarate + H2O <=> L-Malate in the cytosol. Fumarase (EC 4.2.1.2), encoded by WP_005238997.1 or WP_005239073.1.
- L-Malate + NAD+ <=> H+ + NADH + Oxaloacetate in the cytosol. Malate dehydrogenase (EC 1.1.1.299, 1.1.1.37), encoded by WP_005239876.1 or WP_005250477.1.
- Acetyl-CoA + H2O + Oxaloacetate => Citrate + CoA + H+ in the cytosol. Citrate synthase (EC 2.3.3.1, 2.3.3.16, 2.3.3.3), encoded by WP_005244092.1 or WP_005244097.1 or WP_005252757.1.
- Citrate <=> Isocitrate in the cytosol. Aconitase (EC 4.2.1.3), encoded by WP_005241829.1 or WP_005245879.1.
- Cis-Aconitate + H2O <=> Isocitrate in the cytosol. Aconitase (half-reaction B, Isocitrate hydro-lyase) (EC 4.2.1.3), encoded by WP_005245879.1 or WP_005251340.1.
- Isocitrate + NADP+ <=> 2-Oxoglutarate + CO2 + NADPH in the cytosol. Isocitrate dehydrogenase (NADP) (EC 1.1.1.42), encoded by WP_005239870.1 or WP_005242822.1.
- 2-Oxoglutarate + CoA + NAD+ => CO2 + NADH + Succinyl-CoA in the cytosol. 2-Oxogluterate dehydrogenase (EC 1.2.1.52, 1.2.4.2, 1.8.1.4), encoded by WP_005244823.1 or WP_005249853.1 or WP_063624762.1.
- 2-Oxoglutarate + H+ => CO2 + Succinic semialdehyde in the cytosol. 2 oxoglutarate decarboxylase (EC 4.1.1.71), encoded by WP_037179071.1.
- Citrate <=> Cis-Aconitate + H2O in the cytosol. Aconitase (half-reaction A, Citrate hydro-lyase) (EC 4.2.1.3), encoded by WP_005245879.1 or WP_005251340.1.
- Citrate => Acetate + Oxaloacetate in the cytosol. Citrate lyase (EC 4.1.3.6), encoded by WP_005239273.1 or WP_005250676.1 or WP_025432225.1 or WP_025432481.1.
- L-Malate + Ubiquinone-8 => Oxaloacetate + Ubiquinol-8 in the cytosol. Malate dehydrogenase (ubiquinone 8 as acceptor), encoded by WP_005240602.1.
- L-Malate + Menaquinone 8 => Menaquinol 8 + Oxaloacetate in the cytosol. Malate dehydrogenase (menaquinone 8 as acceptor), encoded by WP_005240602.1.
- Fumarate + Menaquinol 8 => Menaquinone 8 + Succinate in the cytosol. Fumarate reductase, encoded by WP_005240907.1 or (WP_005239878.1 and WP_005239887.1 and WP_005239889.1 and WP_005247561.1) or (WP_005239878.1 and WP_005239887.1 and WP_005239889.1 and WP_005247564.1) or (WP_005239878.1 and WP_005239887.1 and WP_005239889.1 and WP_005256985.1).
- FADH2 + Fumarate => FAD + Succinate in the cytosol. Succinate dehydrogenase (EC 1.3.5.1), encoded by WP_005239484.1 or WP_005240907.1 or (WP_005239878.1 and WP_005239887.1 and WP_005239889.1 and WP_005247561.1) or (WP_005239878.1 and WP_005239887.1 and WP_005239889.1 and WP_005247564.1) or (WP_005239878.1 and WP_005239887.1 and WP_005239889.1 and WP_005256985.1).